A KEGG organism pathway
Organism: Cardinium endosymbiont of Sogatella furcifera (Prokaryotes > Bacteria > Bacteroidota > Cardinium)
Projected from a reference pathway through KEGG orthologs, so not all of it need apply to this organism.

## Interactions and regulation (reference wiring, genes placed by orthology)
* beta-Lactam antibiotics inhibits CE557_139 [mrcA], CE557_352 [ftsI] and CE557_408 [tolC].

## Genes
* CE557_408: Outer membrane efflux protein [K12340]
* CE557_139: Penicillin binding protein transpeptidase domain protein [K05366; EC 2.4.99.28, 3.4.16.4]
* CE557_352: Peptidoglycan synthase FtsI [K03587; EC 3.4.16.4]

The pathway described above: beta-Lactam resistance - Cardinium endosymbiont of Sogatella furcifera
KEGG pathway cec01501
Class: Human Diseases > Drug resistance: antimicrobial

The beta-lactam antibiotics are the most widely used group of antibiotics, which exert their effect by interfering with the structural crosslinking of peptidoglycans in bacterial cell walls. Over the past decades, a rapid increase in the number of beta-lactam-resistant clinical isolates is observed. Bacterial resistance to beta-lactam antibiotics can be achieved by any of the following strategies: producing inactivating enzymes called beta-lactamases, altering the beta-lactam targets of penicillin-binding proteins (PBPs), reducing transport of beta-lactams into the periplasmic space via changes in porins, and using the mechanisms for exclusion of beta-lactams by way of efflux pumps. Resistance may result from intrinsic properties of organisms, through gene mutations, and through plasmid- and transposon-specified genes.
